# 2-Acyl-sn-glycero-3-phosphoethanolamine (N-C14:0) metabolism (SMP0678782)

Organism: Bacteroides caccae
Category: Metabolite Pathway / Metabolic
Propagated by homology from SMP0653515

## Description
The metabolism of 1-Acyl-sn-glycero-3-phosphoethanolamine compounds represents a tightly coordinated sequence of biosynthetic and degradative processes that connect lipid metabolism with central carbon pathways such as glycolysis. The pathway typically begins with the formation of glycerol 3-phosphate, generated through the NADPH-dependent reduction of dihydroxyacetone phosphate (DHAP) by glycerol-3-phosphate dehydrogenase, linking the lipid pathway to glycolytic intermediates. This glycerol 3-phosphate then serves as a foundational scaffold for phospholipid biosynthesis. In the first acylation step, glycerol-3-phosphate acyltransferase transfers an acyl group from a corresponding acyl-CoA (such as lauroyl-, myristoyl-, or palmitoyl-CoA) to the sn-1 position, producing a lysophosphatidic acid (LysoPA) species. A second acyl chain, typically unsaturated, is added at the sn-2 position by 1-acylglycerol-3-phosphate O-acyltransferase, forming a fully acylated phosphatidic acid (PA). This PA is then activated by CDP-diglyceride synthetase using cytidine triphosphate (CTP) to yield CDP-diacylglycerol (CDP-DG), a key intermediate in the biosynthesis of phospholipids. Through the action of phosphatidylserine synthase, L-serine is incorporated to form phosphatidylserine (PS), which is subsequently decarboxylated by phosphatidylserine decarboxylase to produce phosphatidylethanolamine (PE). This PE can then undergo N-acylation of its ethanolamine headgroup, catalyzed by phospholipase A1, which transfers an additional acyl group (often saturated) from an acyl-CoA to form 1-Acyl-sn-glycero-3-phosphoethanolamine (N-acyl-PE). At this point, the N-acyl-PE molecule may function as a membrane-associated signaling or structural lipid. However, it can also be routed back into central metabolism. Glycerophosphoryl diester phosphodiesterase hydrolyzes the compound to yield 1-acyl-sn-glycerol 3-phosphate, ethanolamine, and a proton. The liberated ethanolamine is further catabolized by ethanolamine ammonia-lyase, which converts it into acetaldehyde and ammonia. Acetaldehyde is then oxidized by acetaldehyde dehydrogenase in the presence of NAD⁺ and Coenzyme A to form acetyl-CoA, a core metabolic intermediate that feeds directly into the TCA cycle or glycolysis via the acetyl-CoA.